lane122s000605_bin.1.o (franciscozorrilla/soil_auxo), a genome-scale metabolic model of an organism or community that the file does not name: subsystems with one or two reactions
The model file names no subsystems; reactions are grouped by the subsystem or pathway that their identifiers have in BiGG, VMH, KEGG or MetaCyc, so a group may be only a fragment of its pathway.

- 2-Oxoglutarate + H+ + Isochorismate <=> 2-Succinyl-6-hydroxy-2,4-cyclohexadiene-1-carboxylate + CO2 + Pyruvate in the cytosol. 2 succinyl 6 hydroxy 2 4 cyclohexadiene 1 carboxylate synthase (EC 2.2.1.9, 2.5.1.64, 4.1.1.71, 4.1.3.-, 4.2.99.20), no gene assigned.
Subsystem: Ubiquinone and other terpenoid-quinone biosynthesis

- Coenzyme A + 3-Oxoadipyl-CoA => Acetyl-CoA + Succinyl-CoA in the cytosol. 3-oxoadipyl-CoA thiolase (EC 2.3.1.16, 2.3.1.174), encoded by k141_53669_flag_0_multi_4_9950_len_9712_9.
Subsystem: Benzoate degradation

- 4-Aminobutanal + H2O + Nicotinamide adenine dinucleotide phosphate <=> 4-Aminobutanoate + 2 H+ + Nicotinamide adenine dinucleotide phosphate - reduced in the cytosol. 4-Aminobutyraldehyde:NAD+ oxidoreductase (EC 1.2.1.3), no gene assigned.
Subsystem: Urea cycle and metabolism of amino groups

- 4-Hydroxyphenylacetaldehyde + H2O + Nicotinamide adenine dinucleotide <=> 4-Hydroxyphenylacetate + 2 H+ + Nicotinamide adenine dinucleotide - reduced in the cytosol. Aldehyde dehydrogenase  4 hydroxyphenylacetaldehyde  NAD (EC 1.2.1.53), no gene assigned.
Subsystem: Aromatic Acid Breakdown

- 5-Oxoproline [periplasm] + ATP [cytosol] + H2O [cytosol] => 5-Oxoproline [cytosol] + ADP [cytosol] + H+ [cytosol] + Phosphate [cytosol]. L oxoproline transport via ABC system, no gene assigned.
Subsystem: Transport, ABC system

- R Acetoin + Coenzyme A + Nicotinamide adenine dinucleotide => Acetaldehyde + Acetyl-CoA + H+ + Nicotinamide adenine dinucleotide - reduced in the cytosol. Acetoin dehydrogenase, encoded by k141_339029_flag_0_multi_5_0000_len_6262_7 or (k141_188083_flag_1_multi_5_0000_len_6824_5 and k141_303777_flag_1_multi_7_0000_len_8961_11).
Subsystem: Alternate Carbon, Butanediol Metabolism

- Acetyl phosphate + H2O => Acetate + H+ + Phosphate in the cytosol. Acylphosphatase (2) (EC 3.6.1.7), encoded by k141_33308_flag_0_multi_6_5107_len_10707_6.
Subsystem: Pyruvate Met

- 5-amino-1-(5-phospho-D-ribosyl)imidazole + CO2 <=> 5-amino-1-(5-phospho-D-ribosyl)imidazole-4-carboxylate + H+ in the cytosol. Phosphoribosylaminoimidazole carboxylase (EC 4.1.1.21), no gene assigned.
Subsystem: IMP Biosynthesis

- L-Alanine + H2O + Nicotinamide adenine dinucleotide => H+ + Nicotinamide adenine dinucleotide - reduced + Ammonium + Pyruvate in the cytosol. L-alanine dehydrogenase (EC 1.4.1.1), encoded by k141_411204_flag_1_multi_6_6431_len_10220_4.
- L-Homoserine + O-Phospho-L-serine => O-Phospho-L-homoserine + L-Serine in the cytosol. Phosphoserine:homoserine phosphotransferase, no gene assigned.
Subsystem: Amino Acid Metabolism

- Glycine + H+ + Succinyl-CoA <=> 5-Amino-4-oxopentanoate + CO2 + Coenzyme A in the cytosol. ALAS, no gene assigned.
- 2-Oxobutanoate + Coenzyme A + Nicotinamide adenine dinucleotide => CO2 + Nicotinamide adenine dinucleotide - reduced + Propanoyl-CoA in the cytosol. 2-Oxobutanoate dehydrogenase, cytosolic, encoded by k141_239572_flag_1_multi_7_0000_len_3015_3.
Subsystem: Glycine, serine and threonine metabolism

- H+ + Nicotinamide adenine dinucleotide - reduced + Propanal <=> Nicotinamide adenine dinucleotide + 1-Propanol in the cytosol. Alcohol dehydrogenase Propanal (EC 1.1.1.1, 1.1.1.2, 1.1.1.202, 1.1.1.21, 1.1.1.51), encoded by k141_42541_flag_1_multi_6_0000_len_1798_2.
Subsystem: 1 2 Propanediol Catabolism

- Formaldehyde + H2O + Nicotinamide adenine dinucleotide => Formate + 2 H+ + Nicotinamide adenine dinucleotide - reduced in the cytosol. Aldehyde dehydrogenase  formaldehyde  NAD (EC 1.2.1.46), encoded by k141_187389_flag_1_multi_4_0000_len_1818_2.
Subsystem: Redox Metabolism

- H2O + (S)-Methylmalonate semialdehyde + Nicotinamide adenine dinucleotide <=> 2 H+ + Methylmalonate + Nicotinamide adenine dinucleotide - reduced in the cytosol. ALDH_1, no gene assigned.
- Glutaryl-CoA mitochondria <=> Crotonoyl-CoA + CO2 + H+ in the cytosol. GCDH, no gene assigned.
Subsystem: Lysine degradation

- Chorismate + Ammonium => Anthranilate + H2O + H+ + Pyruvate in the cytosol. Anthranilate synthase 2 (EC 4.1.3.27), encoded by k141_345539_flag_0_multi_6_8191_len_4852_1.
- 3-(4-Hydroxyphenyl)pyruvate + H+ <=> 4-Hydroxyphenylacetaldehyde + CO2 in the cytosol. C4HP, no gene assigned.
Subsystem: Phenylalanine, tyrosine and tryptophan biosynthesis

- ATP + H+ + Pantetheine 4'-phosphate => Dephospho-CoA + Diphosphate in the cytosol. ATP:pantetheine-4'-phosphate adenylyltransferase (EC 2.7.7.3), no gene assigned.
Subsystem: Cofactor and Prosthetic Group Biosynthesis, Pantothenate and CoA Biosynthesis

- L-Arginine [extracellular space] + ATP [cytosol] + H2O [cytosol] => ADP [cytosol] + L-Arginine [cytosol] + H+ [cytosol] + Phosphate [cytosol]. L-arginine transport via ABC system (EC 3.6.3.21), encoded by k141_114908_flag_1_multi_7_0000_len_12065_5.
- ATP [cytosol] + H2O [cytosol] + L-Threonine [extracellular space] => ADP [cytosol] + H+ [cytosol] + Phosphate [cytosol] + L-Threonine [cytosol]. L-threonine transport via ABC system, encoded by k141_61628_flag_1_multi_3_0000_len_2277_2.
Subsystem: ATP-driven transport

- Arsenate + Reduced thioredoxin + 2 H+ => Arsenite + H2O + Oxidized thioredoxin in the cytosol. Arsenate reductase (thioredoxin) (EC 1.20.4.1, 1.20.4.4), encoded by k141_314425_flag_0_multi_5_9844_len_16855_12.
Subsystem: arsenate detoxification II

- Cellobiose + H2O <=> 2 D-Glucose in the cytosol. Beta-glucosidase (EC 3.2.1.21, 3.2.1.74), no gene assigned.
Subsystem: Starch and sucrose metabolism

- Biotin [cytosol] <=> Biotin [extracellular space]. Release of biotin across the basolatral membrane, no gene assigned.
Subsystem: Transport of unknown mechanism

- Cytidine + DTTP <=> CMP + DTDP + H+ in the cytosol. DTTP cytidine 5'-phosphotransferase, no gene assigned.
- CMP + H2O + H+ => Ammonium + UMP in the cytosol. CMP deaminase (EC 3.5.4.12), encoded by k141_432448_flag_0_multi_5_9844_len_7842_3.
Subsystem: Nucleotide Metabolism

- Cellobiose + Phosphate <=> D-Glucose 1-phosphate + D-Glucose in the cytosol. Cellobiose phosphorylase (EC 2.4.1.20), encoded by k141_393029_flag_1_multi_7_0000_len_2413_1.
Subsystem: Cellulose Metabolism

- Choline + Flavin adenine dinucleotide oxidized => Betaine aldehyde + Flavin adenine dinucleotide reduced in the cytosol. Choline dehydrogenase  FAD dependent (EC 1.1.99.1), encoded by k141_42541_flag_1_multi_6_0000_len_1798_2.
Subsystem: Other function

- CMP + CTP <=> 2 CDP in the cytosol. Adenylate kinase, no gene assigned.
Subsystem: Nucleotides

- D-Alanine + H2O + O2 => Hydrogen peroxide + Ammonium + Pyruvate in the cytosol. D amino acid oxidase (EC 1.4.3.19, 1.4.3.3), encoded by k141_339029_flag_0_multi_5_0000_len_6262_2.
Subsystem: Other Amino Acid Metabolism

- Dehydroglycine + H2O + H+ => Glyoxylate + Ammonium in the cytosol. Dehydroglycine Hydratase, spontaneous (no gene).
- ATP + (R)-Glycerate => 3-Phospho-D-glycerate + ADP + H+ in the cytosol. Glycerate kinase (EC 2.7.1.31), encoded by k141_205239_flag_1_multi_7_0000_len_10141_8.
Subsystem: Glyoxylate Metabolism

- L-Methionine <=> D-Methionine in the cytosol. Methionine racemase, no gene assigned.
Subsystem: Alternate Carbon and Nitrogen source, D Amino acids Metabolism

- Flavin mononucleotide reduced C17H21N4O9P + Methanesulfonate + O2 => Formaldehyde + FMN C17H19N4O9P + H2O + H+ + Sulfite in the cytosol. FmnRD dependent monooxygenase  methanesulfonate, no gene assigned.
- 3 H2O + Hydrogen sulfide + 3 Nicotinamide adenine dinucleotide phosphate <=> 5 H+ + 3 Nicotinamide adenine dinucleotide phosphate - reduced + Sulfite in the cytosol. Sulfite reductase  NADPH2 (EC 1.8.1.2), no gene assigned.
Subsystem: Phosphate and sulfur

- Iron (Fe3+) + Pyoverdine P putida specific <=> Ferrypyoverdine P putida KT2440 specific in the extracellular space. Ferripyoverdine complex formation  P putida KT2440 specific, spontaneous (no gene).
Subsystem: Iron uptake and metabolism

- D-Galactose 6-phosphate <=> D-Tagatose 6-phosphate in the cytosol. Galactose-6-phosphate isomerase, no gene assigned.
- Beta D-Galactose => D-Galactose in the cytosol. Aldose 1-epimerase (galactose) (EC 5.1.3.3), encoded by k141_408911_flag_1_multi_4_0000_len_2673_1.
Subsystem: Galactose metabolism

- Galactomannan(n=4 repeat units mannose, alpha-1,4 man) + 3 H2O => D-Galactose + 3 D-Mannose in the cytosol. Hydrolysis of galactomannan, encoded by k141_253127_flag_1_multi_7_0000_len_1677_1.
- Galactomannan(n=6 repeat units mannose, alpha-1,4 man) + 5 H2O => 2 D-Galactose + 4 D-Mannose in the cytosol. Hydrolysis of galactomannan, encoded by k141_253127_flag_1_multi_7_0000_len_1677_1.
Subsystem: Mannan Metabolism

- Beta D-Galactose [extracellular space] + H+ [extracellular space] => Beta D-Galactose [cytosol] + H+ [cytosol]. GALt2_3, no gene assigned.
Subsystem: Secondary transporters

- D-Glyceraldehyde + H2O + Nicotinamide adenine dinucleotide => (R)-Glycerate + 2 H+ + Nicotinamide adenine dinucleotide - reduced in the cytosol. D-Glyceraldehyde dehydrogenase (EC 1.2.1.3), encoded by k141_187389_flag_1_multi_4_0000_len_1818_2.
Subsystem: Glycerolipid metabolism

- Alpha D-glucose <=> D-Glucose in the cytosol. Aldose 1-epimerase (EC 5.1.3.3), encoded by k141_408911_flag_1_multi_4_0000_len_2673_1.
Subsystem: Carbohydrate Metabolism

- (3S)-3-Hydroxyadipyl-CoA => Hydrogen + 3-Oxoadipyl-CoA in the cytosol. 3-hydroxyadipyl-CoA dehydrogenase, encoded by k141_273588_flag_0_multi_6_9877_len_11880_9.
Subsystem: Phenylacetyl-CoA pathway

- CO2 + H2O <=> H+ + Bicarbonate in the cytosol. HCO3 equilibration reaction (EC 4.2.1.1), encoded by k141_25024_flag_1_multi_5_7384_len_7160_4 (can also be spontaneous).
Subsystem: Butanoate metabolism

- Hydroxymethylglutaryl CoA => Acetoacetate + Acetyl-CoA in the cytosol. Hydroxymethylglutaryl-CoA lyase (EC 4.1.3.4), no gene assigned.
Subsystem: Terpenoid backbone biosynthesis

- Acetyl-CoA + 20 H+ + 7 Malonyl CoA + 14 Nicotinamide adenine dinucleotide phosphate - reduced => 7 CO2 + 8 Coenzyme A + 6 H2O + Hexadecanoate (n-C16:0) + 14 Nicotinamide adenine dinucleotide phosphate in the cytosol. B-ketoacyl synthetase (palmitate, n-C16:0) (EC 2.3.1.41, 2.3.1.85), encoded by k141_161271_flag_1_multi_6_9064_len_8861_6 and k141_436364_flag_1_multi_7_0000_len_14795_19.
Subsystem: Fatty acid elongation

- H+ + Malonate semialdehyde <=> Acetaldehyde + CO2 in the cytosol. MSADC, no gene assigned.
Subsystem: Alanine, aspartate and glutamate metabolism

- H+ + Nicotinate + 5-Phospho-alpha-D-ribose 1-diphosphate <=> Nicotinate D-ribonucleotide + Diphosphate in the cytosol. NAPRTase (rev) (EC 2.4.2.11), no gene assigned.
Subsystem: Nicotinate and nicotinamide metabolism

- ATP + IDP <=> ADP + ITP in the cytosol. Nucleoside diphosphate kinase  ATPIDP (EC 2.7.4.6), no gene assigned.
Subsystem: Purine metabolism

- H+ + Ammonia <=> Ammonium in the cytosol. Ammomnium proton dissociation, spontaneous (no gene).
Subsystem: Other

- Nitrate [periplasm] + Ubiquinol-8 [cytosol] => H2O [periplasm] + Nitrite [periplasm] + Ubiquinone-8 [cytosol]. Nitrate reductase (Ubiquinol-8), encoded by k141_527759_flag_1_multi_6_8754_len_11284_8.
- 2 Ferrocytochrome C [cytosol] + 4 H+ [cytosol] + Nitrate [cytosol] => 2 Ferricytochrome c [cytosol] + H2O [cytosol] + 2 H+ [periplasm] + Nitrite [cytosol]. Nitrate reductase (Cytochrome c) periplasmic, encoded by k141_114908_flag_1_multi_7_0000_len_12065_3 or k141_146977_flag_1_multi_4_0000_len_1841_3.
Subsystem: Nitrogen metabolism

- Phosphate + N Ribosylnicotinamide <=> H+ + Nicotinamide + Alpha-D-Ribose 1-phosphate in the cytosol. Purine nucleoside phosphorylase (EC 2.4.2.1), encoded by k141_143236_flag_1_multi_7_0000_len_14964_4 or k141_540921_flag_1_multi_5_3085_len_8799_2.
- H+ + Nicotinate + Alpha-D-Ribose 1-phosphate => Nicotinate D-ribonucleoside + Phosphate in the cytosol. Nucleotide phosphatase (EC 2.4.2.1), encoded by k141_143236_flag_1_multi_7_0000_len_14964_4 or k141_540921_flag_1_multi_5_3085_len_8799_2.
Subsystem: NAD Metabolism

- ATP + H2O => ADP + H+ + Phosphate in the cytosol. Nucleoside-triphosphatase (ATP) (EC 3.6.1.15, 3.6.1.3, 3.6.1.5, 3.6.1.8, 3.6.3.1, 3.6.3.10, 3.6.3.11, 3.6.3.12, 3.6.3.14, 3.6.3.15, 3.6.3.16, 3.6.3.17, 3.6.3.18, 3.6.3.19, 3.6.3.2, 3.6.3.20, 3.6.3.21, 3.6.3.22, 3.6.3.23, 3.6.3.24, 3.6.3.25, 3.6.3.26, 3.6.3.27, 3.6.3.28, 3.6.3.29, 3.6.3.3, 3.6.3.30, 3.6.3.31, 3.6.3.32, 3.6.3.33, 3.6.3.34, 3.6.3.35, 3.6.3.36, 3.6.3.37, 3.6.3.38, 3.6.3.39, 3.6.3.4, 3.6.3.40, 3.6.3.41, 3.6.3.42, 3.6.3.43, 3.6.3.44, 3.6.3.46, 3.6.3.47, 3.6.3.48, 3.6.3.49, 3.6.3.5, 3.6.3.50, 3.6.3.51, 3.6.3.52, 3.6.3.53, 3.6.3.54, 3.6.3.6, 3.6.3.7, 3.6.3.8, 3.6.3.9, 3.6.4.1, 3.6.4.10, 3.6.4.11, 3.6.4.12, 3.6.4.13, 3.6.4.2, 3.6.4.3, 3.6.4.4, 3.6.4.5, 3.6.4.6, 3.6.4.7, 3.6.4.8, 3.6.4.9), encoded by k141_314278_flag_0_multi_7_9624_len_28629_4 or k141_382137_flag_1_multi_5_0000_len_5070_4.
- ATP + H2O => ADP + H+ + Phosphate in the cytosol. ATP maintenance requirement (EC 3.6.1.15, 3.6.1.3, 3.6.1.5), no gene assigned.
Subsystem: Biomass and maintenance functions

- 5-Oxoproline + ATP + 2 H2O => ADP + L-Glutamate + H+ + Phosphate in the cytosol. 5-Oxoproline amidohydrolase (ATP-hydrolysing) (ir) (EC 3.5.2.9), encoded by k141_292163_flag_1_multi_5_0000_len_6655_9.
Subsystem: Glutathione metabolism

- 2-Oxoglutarate + Pyridoxamine 5'-phosphate => D-Glutamate + Pyridoxal 5'-phosphate in the cytosol. P52O, no gene assigned.
Subsystem: Vitamin B6 metabolism

- ATP + Bicarbonate + Pyruvate => ADP + H+ + Oxaloacetate + Phosphate in the cytosol. Pyruvate carboxylase (EC 6.4.1.1), encoded by k141_385739_flag_1_multi_4_0000_len_2608_2.
Subsystem: TCA cycle

- Alpha-D-Ribose 5-phosphate + Uracil => H2O + Pseudouridine 5 phosphate in the cytosol. Pseudouridylate synthase, encoded by k141_143236_flag_1_multi_7_0000_len_14964_8.
Subsystem: Translation

- 3 Hydroxpypentoyl CoA <=> H2O + Pent-2-enoyl-CoA in the cytosol. 3 hydroxyacyl Coa dehydratase   3R  3 hydroxypentanoyl CoA, no gene assigned.
- 3 Hydroxpypentoyl CoA + H2O => 3 Hydroxypentanoic acid + Coenzyme A + H+ in the cytosol. R hydroxy acyl CoA thioesterase  C50, no gene assigned.
Subsystem: PHAs Metabolism

- H+ + Nicotinamide adenine dinucleotide phosphate - reduced + Succinyl-CoA <=> Coenzyme A + Nicotinamide adenine dinucleotide phosphate + Succinic semialdehyde in the cytosol. Succinyl-coA reductase (NADPH) (EC 1.2.1.76), encoded by k141_288787_flag_1_multi_5_0000_len_3899_5.
Subsystem: Oxidoreduction of electron transfer metabolites

- Folate + 2 H+ + 2 Nicotinamide adenine dinucleotide - reduced => 2 Nicotinamide adenine dinucleotide + 5,6,7,8-Tetrahydrofolate in the cytosol. 5,6,7,8-Tetrahydrofolate:NAD+ oxidoreductase (EC 1.5.1.3), no gene assigned.
Subsystem: Folate biosynthesis

- H2O + Thiamin monophosphate => Phosphate + Thiamin in the cytosol. Thiamin phosphatase (EC 3.1.3.2), no gene assigned.
Subsystem: Thiamine metabolism

- 5-amino-1-(5-phospho-D-ribosyl)imidazole + H2O => 4-Amino-5-hydroxymethyl-2-methylpyrimidine + Glycolaldehyde + 0.5 O2 + Phosphate in the cytosol. 4 amino 5 hydroxymethyl 2 methylpyrimidine synthetase, no gene assigned.
Subsystem: Coenzymes and prosthetic groups